Lactobacillus plantarum strain A6 (Tjmoutinho/Lactobacillus): Arginine and proline metabolism
Organism: Lactiplantibacillus plantarum
21 reactions and 17 genes.
The model file names no subsystems; reactions are grouped by the subsystem or pathway that their identifiers have in BiGG, VMH, KEGG or MetaCyc, so a group may be only a fragment of its pathway.

1. Creatinine iminohydrolase, EC 3.5.4.1, 3.5.4.21
   H2O + H+ + Creatinine ⇌ NH3 + N-Methylhydantoin  (cytosol)
   Genes: 1590_._547_._peg_._166

2. 1-Pyrroline-4-hydroxy-2-carboxylate aminohydrolase (decyclizing), EC 3.5.4.22
   NH3 + 2,5-Dioxopentanoate → H2O + H+ + 1-Pyrroline-4-hydroxy-2-carboxylate  (cytosol)
   Genes: 1590_._547_._peg_._164

3. gamma-glutamyl-gamma aminobutyric acid dehydrogenase, EC 1.2.1.-
   H2O + NADP + gamma-glutamyl-gamma-butyraldehyde → NADPH + 2 H+ + gamma-Glutamyl-GABA  (cytosol)
   Genes: 1590_._547_._peg_._2317

4. N2-Acetyl-L-ornithine:2-oxoglutarate aminotransferase, EC 2.6.1.11
   2-Oxoglutarate + N-Acetylornithine ⇌ L-Glutamate + 2-Acetamido-5-oxopentanoate  (cytosol)
   Genes: 1590_._547_._peg_._2872

5. ATP:L-glutamate 5-phosphotransferase, EC 2.7.2.11
   ATP + L-Glutamate ⇌ ADP + L-Glutamyl 5-phosphate  (cytosol)
   Genes: 1590_._547_._peg_._1756

6. L-glutamate-5-semialdehyde:NADP+ 5-oxidoreductase (phosphorylating), EC 1.2.1.41
   NADPH + H+ + L-Glutamyl 5-phosphate → NADP + Phosphate + L-Glutamate5-semialdehyde  (cytosol)
   Genes: 1590_._547_._peg_._1757

7. L-glutamate 5-semialdehyde dehydratase (spontaneous)
   L-Glutamate5-semialdehyde → H2O + H+ + 1-Pyrroline-5-carboxylate  (cytosol)

8. L-Proline:NADP+ 5-oxidoreductase, EC 1.5.1.2
   NADP + L-Proline ⇌ NADPH + 2 H+ + 1-Pyrroline-5-carboxylate  (cytosol)
   Genes: 1590_._547_._peg_._2052

9. L-Proline:NAD+ 5-oxidoreductase, EC 1.5.1.2
   NAD + L-Proline ⇌ NADH + 2 H+ + 1-Pyrroline-5-carboxylate  (cytosol)
   Genes: 1590_._547_._peg_._2052

10. Acetyl-CoA:L-glutamate N-acetyltransferase, EC 2.3.1.1
   Acetyl-CoA + L-Glutamate → CoA + H+ + N-Acetyl-L-glutamate  (cytosol)
   Genes: 1590_._547_._peg_._2870

11. N2-Acetyl-L-ornithine:L-glutamate N-acetyltransferase, EC 2.3.1.35
   L-Glutamate + N-Acetylornithine ⇌ Ornithine + N-Acetyl-L-glutamate  (cytosol)
   Genes: 1590_._547_._peg_._2870

12. L-ornithine carboxy-lyase (putrescine-forming), EC 4.1.1.17
   Ornithine + H+ → CO2 + Putrescine  (cytosol)
   Genes: 1590_._547_._peg_._392

13. L-Arginine:4-aminobutanoate amidinotransferase, EC 2.1.4.1
   L-Arginine + GABA ⇌ Ornithine + 4-Guanidinobutanoate  (cytosol)
   Genes: 1590_._547_._peg_._1674

14. Carbamoyl-phosphate:L-ornithine carbamoyltransferase, EC 2.1.3.3
   Ornithine + Carbamoylphosphate → Phosphate + H+ + Citrulline  (cytosol)
   Genes: 1590_._547_._peg_._2873

15. ATP:N-acetyl-L-glutamate 5-phosphotransferase, EC 2.7.2.8
   ATP + N-Acetyl-L-glutamate ⇌ ADP + n-acetylglutamyl-phosphate  (cytosol)
   Genes: 1590_._547_._peg_._2871 or 1590_._547_._peg_._2871

16. N-acetyl-L-glutamate-5-semialdehyde:NADP+ 5-oxidoreductase (phosphrylating), EC 1.2.1.38
   NADPH + H+ + n-acetylglutamyl-phosphate → NADP + Phosphate + 2-Acetamido-5-oxopentanoate  (cytosol)
   Genes: 1590_._547_._peg_._2869

17. 4-Guanidinobutanamide amidohydrolase, EC 3.5.1.4
   H2O + 4-Guanidinobutanamide → NH3 + 4-Guanidinobutanoate  (cytosol)
   Genes: 1590_._547_._peg_._2782

18. carbamoyl-phosphate:N2-acetyl-L-ornithine carbamoyltransferase, EC 2.1.3.9
   Carbamoylphosphate + N-Acetylornithine → Phosphate + H+ + N-Acetyl-L-citrulline  (cytosol)
   Genes: 1590_._547_._peg_._1673 or 1590_._547_._peg_._989

19. 4-Aminobutyraldehyde:NAD+ oxidoreductase, EC 1.2.1.3
   H2O + NADP + 4-Aminobutanal → NADPH + 2 H+ + GABA  (cytosol)
   Genes: 1590_._547_._peg_._1783

20. 4-aminobutanal:NAD+ 1-oxidoreductase, EC 1.2.1.-, 1.2.1.19, 1.2.1.3
   H2O + NAD + 4-Aminobutanal → NADH + 2 H+ + GABA  (cytosol)
   Genes: 1590_._547_._peg_._1783 or 1590_._547_._peg_._2317

21. rxn05126, EC 1.2.1.-
   H2O + NAD + gamma-glutamyl-gamma-butyraldehyde → NADH + 2 H+ + gamma-Glutamyl-GABA  (cytosol)
   Genes: 1590_._547_._peg_._2317